One subsystem of AGORA2 Salmonella enterica subsp enterica serovar Agona str 15 H 03, a genome-scale metabolic model of Salmonella enterica subsp enterica serovar Agona str 15 H 03, version 2.01: 20 reactions and 29 genes.

- N-acetylneuraminate -> N-acetyl-D-mannosamine + Pyruvate in the cytosol. N-Acetylneuraminate lyase (EC 4.1.3.3), encoded by (WP_001029668.1 or SA15_RS14550) or (WP_001029668.1 or SA15_RS14550).
- N-acetyl-D-mannosamine + ATP -> N-acetyl-D-mannosamine 6-phosphate(2-) + ADP + H+ in the cytosol. N-Acetyl-D-Mannosamine Kinase (EC 2.7.1.60), encoded by SA15_RS14535 or WP_000208983.1.
- N-acetyl-D-mannosamine 6-phosphate(2-) <-> N-acetyl-D-glucosamine 6-phosphate(2-) in the cytosol. N-acetylmannosamine 6-phosphate epimerase (EC 5.1.3.9), encoded by WP_000054439.1 or SA15_RS14540.
- N-acetyl-D-glucosamine 6-phosphate(2-) <-> N-Acetyl-D-glucosamine 1-phosphate in the cytosol. Phosphoacetylglucosamine Mutase (EC 5.4.2.3), encoded by WP_000816454.1 or SA15_RS23685.
- N-Acetyl-D-glucosamine 1-phosphate + H+ + UTP -> Diphosphate + UDP-N-acetyl-alpha-D-glucosamine(2-) in the cytosol. UDP-N-Acetylglucosamine Diphosphorylase (EC 2.7.7.23), encoded by 1265680.3.3993_5_4.peg.
- UDP-N-acetyl-alpha-D-glucosamine(2-) <-> UDP-N-acetyl-D-mannosamine in the cytosol. UDP-N-acetylglucosamine 2-epimerase (EC 5.1.3.14), encoded by SA15_RS24315.
- H2O + 2 NAD+ + UDP-N-acetyl-D-mannosamine -> 3 H+ + 2 NADH + UDP-N-acetyl-D-mannosaminouronate in the cytosol. UDP-N-acetyl-D-mannosamine oxidoreductase (EC 1.1.1.336), encoded by WP_000011233.1 or SA15_RS24320.
- H2O + UDP-N-acetyl-alpha-D-glucosamine(2-) <-> N-acetyl-D-mannosamine + H+ + UDP in the cytosol. UDP-N-acetyl-D-glucosamine 2-epimerase (Hydrolysis) (EC 3.2.1.183, 5.1.3.14, 5.1.3.7), encoded by SA15_RS24315.
- N-acetyl-D-mannosamine + phosphate <-> N-acetyl-D-mannosamine 6-phosphate(2-) + H2O in the cytosol. N-Acetyl-D-mannosamine 6-phosphate hydrolase, encoded by WP_000830109.1.
- UDP-N-acetyl-alpha-D-glucosamine(2-) <-> UDP-N-acetyl-D-galactosamine(2-) in the cytosol. UDP-N-Acetylglucosamine 4-Epimerase (EC 5.1.3.7), encoded by SA15_RS25135 or (SA15_RS20080 or WP_001265467.1 or SA15_RS25135).
- (R)-3-Hydroxytetradecanoyl-[acyl-carrier protein] + UDP-N-acetyl-alpha-D-glucosamine(2-) <-> acyl carrier protein + UDP-3-O-(3-hydroxytetradecanoyl)-N-acetylglucosamine in the cytosol. UDP-N-acetylglucosamine acyltransferase (EC 2.3.1.129), encoded by SA15_RS26130 or WP_000565950.1.
- Phosphoenolpyruvate + UDP-N-acetyl-alpha-D-glucosamine(2-) <-> phosphate + UDP-N-acetyl-3-O-(1-carboxyvinyl)-D-glucosamine in the cytosol. UDP-N-acetylglucosamine 1-carboxyvinyltransferase (EC 2.5.1.7), encoded by SA15_RS14390 or WP_000357288.1.
- N-acetyl-D-glucosamine 6-phosphate(2-) + H2O -> Acetate + D-Glucosamine 6-phosphate in the cytosol. N-Acetylglucosamine-6-Phosphate Deacetylase (EC 3.5.1.25), encoded by WP_000271186.1 or SA15_RS27920.
- D-Glucosamine 6-phosphate + H2O -> D-Fructose 6-phosphate + Ammonium in the cytosol. Glucosamine-6-Phosphate Deaminase (EC 3.5.99.6), encoded by WP_001237059.1 or SA15_RS27925.
- D-Fructose 6-phosphate + L-glutamine -> D-Glucosamine 6-phosphate + L-glutamate in the cytosol. Glutamine-Fructose-6-Phosphate Transaminase (EC 2.6.1.16), encoded by 1265680.3.3994.peg.
- N,N-diacetylchitobiose + H2O <-> 2 N-acetyl-D-glucosamine in the cytosol. Hexosaminidase (EC 3.2.1.52), encoded by WP_000529340.1.
- N-acetyl-D-glucosamine + ATP -> N-acetyl-D-glucosamine 6-phosphate(2-) + ADP + H+ in the cytosol. N-Acetylglucosamine Kinase (EC 2.7.1.59), no gene assigned.
- CDPglucose -> CDP-4-dehydro-6-deoxy-D-glucose + H2O in the cytosol. CDPglucose 4,6-hydro-lyase (EC 4.2.1.45), encoded by SA15_RS20070 or (WP_001115217.1 or SA15_RS25065).
- UDP-glucosamine <-> UDP-galactosamine in the cytosol. UDPglucosamine 4-epimerase, encoded by WP_001265467.1 or SA15_RS20080 or SA15_RS25135.
- ATP + D-Glucosamine -> ADP + D-Glucosamine 6-phosphate + H+ in the cytosol. Hexokinase (D-Glucosamine:ATP) (EC 2.7.1.1, 2.7.1.8), no gene assigned.

Subsystem: Aminosugar metabolism